Protein export - Candidatus Endomicrobiellum trichonymphae Rs-D17
KEGG pathway eti03060
Organism: Candidatus Endomicrobiellum trichonymphae Rs-D17 (Prokaryotes > Bacteria > Elusimicrobiota > Endomicrobiellum)
The steps and any description are KEGG's general ones. This genome's genes are matched to them by orthology.
Only part of this genome's gene assignments is listed here.
Class: Genetic Information Processing > Folding, sorting and degradation

[Genes]
* secA (RSTT_340): protein translocase subunit SecA [K03070; EC 7.4.2.8]
* secD (RSTT_539): preprotein translocase subunit SecD [K03072]
* secE (RSTT_203): preprotein translocase subunit SecE [K03073]
* secF (RSTT_538): preprotein translocase subunit SecF [K03074]
* secG (RSTT_125): preprotein translocase subunit SecG [K03075]
* secY (RSTT_086): preprotein translocase subunit SecY [K03076]
* lepB (RSTT_418): signal peptidase I [K03100; EC 3.4.21.89]
* lspA (RSTT_578): signal peptidase II [K03101; EC 3.4.23.36]
* yajC (RSTT_541): preprotein translocase subunit YajC [K03210]
* yidC (RSTT_043): YidC/Oxa1 family membrane protein insertase [K03217]
